YL58 (AGStecher/OMM12-Resource): poly(3-O-beta-D-glucopyranosyl-N-acetylgalactosamine 1-phosphate) wall teichoic acid biosynthesis
Organism: Blautia producta
4 reactions and 10 genes.

- H2O + ATP -> Phosphate + H+ + ADP in the cytosol. ATP phosphohydrolase (protein-secreting) (EC 7.1.2.2, 3.6.3.14), encoded by ((QQQ91385_1 or QQQ91512_1 or QQQ93424_1) and QQQ93422_1) or QQQ91378_1 or QQQ91500_1 or QQQ92116_1 or QQQ92264_1 or QQQ93400_1 or QQQ95585_1. KEGG R00086; MetaNetX MNXR96131.
- Prenol-45n teichoic acid + Peptidoglycan polymer (n-1 subunits) <-> H+ + Undecaprenylphosphate + glycerol teichoic acid (n=45), linked, unsubstituted in the cytosol. Teichoic acid (unsubstituted) export (EC 7.5.2.4, 3.6.3.40), encoded by QQQ92264_1.
- Peptidoglycan polymer (n-1 subunits) + Prenol-45n teichoic acid-glucose substituted <-> H+ + Undecaprenylphosphate + glycerol teichoic acid (n=45), linked, glucose substituted in the cytosol. Teichoic acid (glucose substituted) export (EC 7.5.2.4, 3.6.3.40), encoded by QQQ92264_1.
- Peptidoglycan polymer (n-1 subunits) + Prenol-45n teichoic acid-alanine substituted <-> H+ + Undecaprenylphosphate + glycerol teichoic acid (n=45), linked, D-ala substituted in the cytosol. Teichoic acid (D-alanine substituted) export (EC 7.5.2.4, 3.6.3.40), encoded by QQQ92264_1.